Drug metabolism - cytochrome P450 in Helicobacter pylori ELS37
Subsystem of 1055527.3 (emmamglass/PATHGENN), a genome-scale metabolic model of Helicobacter pylori ELS37. It holds 3 reactions and 2 genes.
The model file names no subsystems; reactions are grouped by the subsystem or pathway that their identifiers have in BiGG, VMH, KEGG or MetaCyc, so a group may be only a fragment of its pathway.
Identifiers like mbq:K668_01660 are KEGG genes, often of other species, which seem to stand in for this genome's matching genes.

1. 2-phenyl-1,3-propanediol monocarbamate:NAD+ oxidoreductase (rxn11834_c), EC 1.1.1.1
   2-Phenyl-1,3-propanediol monocarbamate + NAD <-> 3-Carbamoyl-2-phenylpropionaldehyde + NADH + H+  (cytosol)
   Genes: mbq:K668_01660 or hya:HY04AAS1_1631

2. 4-hydroxy-5-phenyltetrahydro-1,3-oxazin-2-one:NAD+ oxidoreductase (rxn11838_c), EC 1.1.1.1
   4-Hydroxy-5-phenyltetrahydro-1,3-oxazin-2-one + NAD -> 5-Phenyl-1,3-oxazinane-2,4-dione + NADH + H+  (cytosol)
   Genes: mbq:K668_01660 or hya:HY04AAS1_1631

3. alcophosphamide:NAD+ oxidoreductase (rxn11809_c), EC 1.1.1.1
   Aldophosphamide + NADH + H+ <-> Alcophosphamide + NAD  (cytosol)
   Genes: mbq:K668_01660 or hya:HY04AAS1_1631